Cardiolipin Biosynthesis CL(18:0/22:5(4Z,7Z,10Z,13Z,16Z)/22:5(7Z,10Z,13Z,16Z,19Z)/18:4(6Z,9Z,12Z,15Z)) (SMP0213453)

Organism: Homo sapiens
Category: Metabolite Pathway / Metabolic

Reactions among these elements:
1. Dihydroxyacetone phosphate + NADH => Glycerol 3-phosphate + NAD; catalysed by Glycerol-3-phosphate dehydrogenase [NAD(+)], cytoplasmic (GPD1)
2. LysoPA(18:0/0:0) + Osbondoyl-CoA => PA(18:0/22:5(4Z,7Z,10Z,13Z,16Z)) + Coenzyme A; catalysed by 1-Acyl-sn-glycerol-3-phosphate acyltransferase epsilon (AGPAT5)
3. Cytidine triphosphate + PA(18:0/22:5(4Z,7Z,10Z,13Z,16Z)) => Pyrophosphate + CDP-DG(18:0/22:5(4Z,7Z,10Z,13Z,16Z)); catalysed by Phosphatidate cytidylyltransferase 2 (CDS2)
4. CDP-DG(18:0/22:5(4Z,7Z,10Z,13Z,16Z)) + Glycerol 3-phosphate => PGP(18:0/22:5(4Z,7Z,10Z,13Z,16Z)) + Cytidine monophosphate; catalysed by CDP-diacylglycerol--glycerol-3-phosphate 3-phosphatidyltransferase, mitochondrial (PGS1)

Proteins:
Glycerol-3-phosphate dehydrogenase [NAD(+)], cytoplasmic (GPD1, P21695); 1-Acyl-sn-glycerol-3-phosphate acyltransferase epsilon (AGPAT5, Q9NUQ2); Phosphatidate cytidylyltransferase 2 (CDS2, O95674); CDP-diacylglycerol--glycerol-3-phosphate 3-phosphatidyltransferase, mitochondrial (PGS1, Q32NB8); Phosphatidylglycerophosphatase and protein-tyrosine phosphatase 1 (PTPMT1, Q8WUK0); Cardiolipin synthase (CRLS1, Q9UJA2); Glycerol-3-phosphate acyltransferase

Genes in the diagram:
GPAM

Metabolites:
CDP-DG(18:0/22:5(4Z,7Z,10Z,13Z,16Z)); Coenzyme A; Cytidine monophosphate; Cytidine triphosphate; Dihydroxyacetone phosphate; Glycerol 3-phosphate; Heptadecanoyl-CoA; Hydrogen Ion; LysoPA(18:0/0:0); NAD; NADH; Osbondoyl-CoA; PA(18:0/22:5(4Z,7Z,10Z,13Z,16Z)); PG(16:0/16:0); PGP(18:0/22:5(4Z,7Z,10Z,13Z,16Z)); Phosphate; Pyrophosphate; Water

Description:
Cardiolipin (CL) is an important component of the inner mitochondrial membrane where it constitutes about 20% of the total lipid composition. It is essential for the optimal function of numerous enzymes that are involved in mitochondrial energy metabolism (Wikipedia). Cardiolipin biosynthesis occurs mainly in the mitochondria, but there also exists an alternative synthesis route for CDP-diacylglycerol that takes place in the endoplasmic reticulum. This second route may supplement this pathway. All membrane-localized enzymes are coloured dark green in the image. First, dihydroxyacetone phosphate (or glycerone phosphate) from glycolysis is used by the cytosolic enzyme glycerol-3-phosphate dehydrogenase [NAD(+)] to synthesize sn-glycerol 3-phosphate. Second, the mitochondrial outer membrane enzyme glycerol-3-phosphate acyltransferase esterifies an acyl-group to the sn-1 position of sn-glycerol 3-phosphate to form 1-acyl-sn-glycerol 3-phosphate (lysophosphatidic acid or LPA). Third, the enzyme 1-acyl-sn-glycerol-3-phosphate acyltransferase converts LPA into phosphatidic acid (PA or 1,2-diacyl-sn-glycerol 3-phosphate) by esterifying an acyl-group to the sn-2 position of the glycerol backbone. PA is then transferred to the inner mitochondrial membrane to continue cardiolipin synthesis. Fourth, magnesium-dependent phosphatidate cytidylyltransferase catalyzes the conversion of PA into CDP-diacylglycerol. Fifth, CDP-diacylglycerol--glycerol-3-phosphate 3-phosphatidyltransferase synthesizes phosphatidylglycerophosphate (PGP). Sixth, phosphatidylglycerophosphatase and protein-tyrosine phosphatase dephosphorylates PGP to form phosphatidylglycerol (PG). Last, cardiolipin synthase catalyzes the synthesis of cardiolipin by transferring a phosphatidyl group from a second CDP-diacylglycerol to PG. It requires a divalent metal cation cofactor.

References:
PMID 16678169, PMID 21173190, PMID 22409430, PMID 18238778, PMID 16460752, PMID 24549054, PMID 7772607, PMID 14702039, PMID 17974005